Glycolysis / Gluconeogenesis in an organism or community that the file does not name
Subsystem of iNovo_hypo_demeth_2022 (GLBRC/iNovo), a genome-scale metabolic model of an organism or community that the file does not name. It holds 20 reactions and 24 genes.
The model file names no subsystems; reactions are grouped by the subsystem or pathway that their identifiers have in BiGG, VMH, KEGG or MetaCyc, so a group may be only a fragment of its pathway.

- ATP + acetate + CoA -> Adenosine 5'-monophosphate + Diphosphate + Acetyl-CoA in the cytosol. acetate CoA ligase, encoded by SARO_RS13240.
- 2 reduced ferredoxin + Acetyl-CoA + CO2 + 2 H+ <-> 2 oxidized ferredoxin + Pyruvate + CoA in the cytosol. pyruvate:ferredoxin 2-oxidoreductase (CoA-acetylating), encoded by SARO_RS08795 or SARO_RS08800.
- Pyruvate + Thiamin diphosphate <-> 2-(alpha-Hydroxyethyl)thiamine diphosphate + CO2 in the cytosol. pyruvate:thiamin diphosphate acetaldehydetransferase (decarboxylating), encoded by SARO_RS09565 or SARO_RS09570 or SARO_RS18665 or SARO_RS18670 or SARO_RS19580 or SARO_RS19585.
- 2-(alpha-Hydroxyethyl)thiamine diphosphate + Enzyme N6-(lipoyl)lysine <-> Enzyme N6-(S-acetyldihydrolipoyl)lysine + Thiamin diphosphate in the cytosol. part 2 of R00014, encoded by SARO_RS09565 or SARO_RS09570 or SARO_RS18665 or SARO_RS18670 or SARO_RS19580 or SARO_RS19585.
- ATP + Pyruvate <-> ADP + Phosphoenolpyruvate in the cytosol. ATP:pyruvate 2-O-phosphotransferase, encoded by SARO_RS02165.
- 2-Phospho-D-glycerate <-> Phosphoenolpyruvate + H2O in the cytosol. phospho-D-glycerate hydro-lyase, encoded by SARO_RS11185.
- ATP + Oxaloacetate -> ADP + Phosphoenolpyruvate + CO2 in the cytosol. ATP:oxaloacetate carboxy-lyase, encoded by SARO_RS14745.
- alpha-D-Glucose 1-phosphate <-> alpha-D-Glucose 6-phosphate in the cytosol. alpha-D-Glucose 1-phosphate 1-6-phosphomutase, encoded by SARO_RS08300.
- alpha-D-Glucose 6-phosphate <-> beta-D-Glucose 6-phosphate in the cytosol. alpha-D-Glucose 6-phosphate ketol-isomerase1, encoded by SARO_RS09055.
- beta-D-Glucose 6-phosphate <-> beta-D-Fructose 6-phosphate in the cytosol. beta-D-Glucose 6-phosphate ketol-isomerase, encoded by SARO_RS09055.
- alpha-D-Glucose 6-phosphate <-> beta-D-Fructose 6-phosphate in the cytosol. alpha-D-Glucose 6-phosphate ketol-isomerase2, encoded by SARO_RS09055.
- beta-D-Fructose 1-6-bisphosphate + H2O <-> beta-D-Fructose 6-phosphate + Orthophosphate in the cytosol. beta-D-Fructose 1-6-bisphosphate 1-phosphohydrolase, encoded by SARO_RS00105.
- beta-D-Fructose 1-6-bisphosphate <-> Glycerone phosphate + D-Glyceraldehyde 3-phosphate in the cytosol. beta-D-fructose-1-6-bisphosphate, encoded by SARO_RS09855.
- D-Glyceraldehyde 3-phosphate <-> Glycerone phosphate in the cytosol. D-glyceraldehyde-3-phosphate aldose-ketose-isomerase, encoded by SARO_RS10155.
- D-Glyceraldehyde 3-phosphate + Orthophosphate + NAD+ <-> 3-Phospho-D-glyceroyl phosphate + NADH + H+ in the cytosol. D-glyceraldehyde-3-phosphate:NAD+ oxidoreductase, encoded by SARO_RS09870.
- ATP + 3-Phospho-D-glycerate <-> ADP + 3-Phospho-D-glyceroyl phosphate in the cytosol. ATP:3-phospho-D-glycerate 1-phosphotransferase, encoded by SARO_RS09860.
- 2-Phospho-D-glycerate <-> 3-Phospho-D-glycerate in the cytosol. D-phosphoglycerate 2,3-phosphomutase, encoded by SARO_RS16570 or SARO_RS07220.
- ATP [cytosol] + D-glucose [periplasm] -> ADP [cytosol] + beta-D-Glucose 6-phosphate [cytosol]. ATP:beta-D-glucose 6-phosphotransferase, encoded by SARO_RS09495.
- ATP [cytosol] + D-glucose [periplasm] -> ADP [cytosol] + alpha-D-Glucose 6-phosphate [cytosol]. ATP:alpha-D-glucose 6-phosphotransferase, encoded by SARO_RS09495.
- Enzyme N6-(dihydrolipoyl)lysine + NAD+ -> Enzyme N6-(lipoyl)lysine + NADH + H+ in the cytosol. enzyme N6-(dihydrolipoyl)lysine:NAD+ oxidoreductase, encoded by SARO_RS05875 or SARO_RS09755.